Path2Models BMID000000141211: Sulfur metabolism
Organism: Staphylococcus lugdunensis (strain HKU09-01)
11 reactions and 14 genes.
The model assigns no subsystems; reactions are grouped by the KEGG pathway of their KEGG reaction, so a group may be only a fragment of its pathway. Arrows are two-way because the pipeline did not curate directions.

1. O3-acetyl-L-serine:hydrogen-sulfide 2-amino-2-carboxyethyltransferase, EC 2.5.1.47, 2.5.1.49, 2.5.1.65, 4.2.99.8
   acetate + L-cysteine zwitterion <=> O-acetyl-L-serine zwitterion + hydrogen sulfide  (intracellular)
   Genes: SLGD_02395 or SLGD_02457 or MetaCyc_GHG4_2392_MONOMER

2. acetyl-CoA:L-serine O-acetyltransferase, EC 2.3.1.30
   CoA + O-acetyl-L-serine zwitterion <=> acetyl-CoA(4-) + L-serine  (intracellular)
   Genes: SLGD_02360 or MetaCyc_GHG4_2359_MONOMER

3. hydrogen-sulfide:NADP+ oxidoreductase, EC 1.8.1.2, 1.8.2.2
   3 H2O + 3 NADP(+) + hydrogen sulfide <=> 3 H(+) + 3 NADPH + HSO(3)(-)  (intracellular)
   Genes: SLGD_00356 or SLGD_00357 or MetaCyc_GHG4_356_MONOMER or MetaCyc_GHG4_357_MONOMER

4. adenosine 3',5'-bisphosphate,sulfite:oxidized-thioredoxin oxidoreductase (3'-phosphoadenosine-5'-phosphosulfate -forming), EC 1.8.4.8
   H(+) + thioredoxin disulfide + adenosine 3',5'-bisphosphate + HSO(3)(-) <=> thioredoxin + 3'-phosphoadenosine-5'-phosphosulfate  (intracellular)
   Genes: SLGD_00355

5. ATP:adenylylsulfate 3'-phosphotransferase, EC 2.7.1.25
   H(+) + 3'-phosphoadenosine-5'-phosphosulfate + ADP <=> adenosine 5'-phosphosulfate + ATP  (intracellular)
   Genes: SLGD_00362 or MetaCyc_GHG4_362_MONOMER

6. ATP:sulfate adenylyltransferase, EC 2.7.7.4
   H(+) + ATP + sulfate <=> diphosphate(3-) + adenosine 5'-phosphosulfate  (intracellular)
   Genes: SLGD_00361 or MetaCyc_GHG4_361_MONOMER

7. 3'-Phospho-5'-adenylyl sulfate 3'-phosphohydrolase, EC 3.1.3.7
   H2O + 3'-phosphoadenosine-5'-phosphosulfate <=> adenosine 5'-phosphosulfate + phosphate  (intracellular)
   Genes: SLGD_00362

8. ADP:sulfate adenylyltransferase, EC 2.7.7.5
   H(+) + sulfate + ADP <=> adenosine 5'-phosphosulfate + phosphate  (intracellular)
   Genes: SLGD_00361

9. Adenylylsulfate sulfohydrolase, EC 3.6.2.1
   H2O + adenosine 5'-phosphosulfate <=> 2 H(+) + AMP + sulfate  (intracellular)
   Genes: SLGD_00361

10. Hydrogen-sulfide:ferredoxin oxidoreductase, EC 1.8.7.1
   8 H(+) + 3 reduced ferredoxin + HSO(3)(-) <=> 3 oxidized ferredoxin + 3 H2O + hydrogen sulfide  (intracellular)
   Genes: SLGD_00356 or SLGD_00357

11. hydrogen-sulfide:acceptor oxidoreductase, EC 1.8.99.1
   3 H2O + hydrogen sulfide + an oxidized electron acceptor <=> 6 H(+) + AH2 + HSO(3)(-)  (intracellular)
   Genes: SLGD_00356 or SLGD_00357

Genes: SLGD_00361, MetaCyc_GHG4_361_MONOMER, SLGD_00362, MetaCyc_GHG4_362_MONOMER, SLGD_02395, SLGD_02457, MetaCyc_GHG4_2392_MONOMER, SLGD_02360, MetaCyc_GHG4_2359_MONOMER, SLGD_00355, SLGD_00356, SLGD_00357, MetaCyc_GHG4_356_MONOMER, MetaCyc_GHG4_357_MONOMER